Pathway: Metabolic pathways - Mycolicibacterium neoaurum VKM Ac-1815D (part 3 of 8)
KEGG pathway mne01100
Organism: Mycolicibacterium neoaurum VKM Ac-1815D (Prokaryotes > Bacteria > Actinomycetota > Mycolicibacterium)
The steps and any description are KEGG's general ones. This genome's genes are matched to them by orthology.

Ornithine biosynthesis, glutamate => ornithine (module M00028, complete in this genome)
(4) N-Acetyl-L-glutamate 5-semialdehyde <=> N-Acetylornithine. N-Acetylornithine + 2-Oxoglutarate <=> N-Acetyl-L-glutamate 5-semialdehyde + L-Glutamate (R02283, EC 2.6.1.11). Catalysed by acetylornithine/N-succinyldiaminopimelate aminotransferase: D174_17215.
(5) N-Acetylornithine <=> L-Ornithine. N-Acetylornithine + L-Glutamate <=> L-Ornithine + N-Acetyl-L-glutamate (R02282, EC 2.3.1.35). Catalysed by glutamate N-acetyltransferase / amino-acid N-acetyltransferase: D174_17225.

Guanine ribonucleotide biosynthesis, IMP => GDP,GTP (module M00050, complete in this genome)
(1) IMP <=> Xanthosine 5'-phosphate. IMP + NAD+ + H2O <=> Xanthosine 5'-phosphate + NADH + H+ (R01130, EC 1.1.1.205). Catalysed by IMP dehydrogenase: D174_07505, D174_07510.
(2) Xanthosine 5'-phosphate <=> GMP. ATP + Xanthosine 5'-phosphate + Ammonia <=> AMP + Diphosphate + GMP (R01230, EC 6.3.5.2). Catalysed by GMP synthase (glutamine-hydrolysing): D174_07540. Alternatively: ATP + Xanthosine 5'-phosphate + L-Glutamine + H2O <=> AMP + Diphosphate + GMP + L-Glutamate (R01231, EC 6.3.5.2). Catalysed by GMP synthase (glutamine-hydrolysing): D174_07540.
(3) GMP <=> GDP. ATP + GMP <=> ADP + GDP (R00332, EC 2.7.4.8). Catalysed by guanylate kinase: D174_12965.
(4) GDP <=> GTP. ATP + GDP <=> ADP + GTP (R00330, EC 2.7.4.6). Catalysed by nucleoside-diphosphate kinase: D174_19175.

Pyrimidine ribonucleotide biosynthesis, UMP => UDP/UTP,CDP/CTP (module M00052, complete in this genome)
(1) UMP <=> UDP. ATP + UMP <=> ADP + UDP (R00158, EC 2.7.4.22). Catalysed by uridylate kinase: pyrH (D174_11240).
(2) UDP <=> UTP. ATP + UDP <=> ADP + UTP (R00156, EC 2.7.4.6). Catalysed by nucleoside-diphosphate kinase: D174_19175.
(3) UTP <=> CTP. ATP + UTP + Ammonia <=> ADP + Orthophosphate + CTP (R00571, EC 6.3.4.2). Catalysed by CTP synthase: D174_17090. Alternatively: ATP + UTP + L-Glutamine + H2O <=> ADP + Orthophosphate + CTP + L-Glutamate (R00573, EC 6.3.4.2). Catalysed by CTP synthase: D174_17090.
(4) CTP <=> CDP. ATP + CDP <=> ADP + CTP (R00570, EC 2.7.4.6). Catalysed by nucleoside-diphosphate kinase: D174_19175.

Ectoine biosynthesis, aspartate => ectoine (module M00033, complete in this genome)
(1) L-Aspartate <=> 4-Phospho-L-aspartate. Reaction R00480 (D174_25605), as in step 1 of module M00016.
(2) 4-Phospho-L-aspartate <=> L-Aspartate 4-semialdehyde. Reaction R02291 (D174_25600), as in step 2 of module M00016.
(3) L-Aspartate 4-semialdehyde <=> L-2,4-Diaminobutanoate. L-Glutamate + L-Aspartate 4-semialdehyde <=> 2-Oxoglutarate + L-2,4-Diaminobutanoate (R06977, EC 2.6.1.76). Catalysed by diaminobutyrate-2-oxoglutarate transaminase: D174_14280.
(4) L-2,4-Diaminobutanoate <=> N(gamma)-Acetyldiaminobutyrate. L-2,4-Diaminobutanoate + Acetyl-CoA <=> N(gamma)-Acetyldiaminobutyrate + CoA (R06978, EC 2.3.1.178). Catalysed by L-2,4-diaminobutyric acid acetyltransferase: D174_14275.
(5) N(gamma)-Acetyldiaminobutyrate <=> Ectoine. N(gamma)-Acetyldiaminobutyrate <=> H2O + Ectoine (R06979, EC 4.2.1.108). Catalysed by L-ectoine synthase: ectC (D174_14285).

NAD biosynthesis, aspartate => quinolinate => NAD (module M00115, complete in this genome)
(1) L-Aspartate <=> Iminoaspartate. L-Aspartate + Oxygen <=> Iminoaspartate + Hydrogen peroxide (R00481, EC 1.4.3.16). Catalysed by L-aspartate oxidase: D174_13770.
(2) Iminoaspartate <=> Quinolinate. Quinolinate + 2 H2O + Orthophosphate <=> Iminoaspartate + Glycerone phosphate (R04292, EC 2.5.1.72). Catalysed by quinolinate synthase: D174_13765.
(3) Quinolinate <=> Nicotinate D-ribonucleotide. Nicotinate D-ribonucleotide + Diphosphate + CO2 <=> Quinolinate + 5-Phospho-alpha-D-ribose 1-diphosphate (R03348, EC 2.4.2.19). Catalysed by nicotinate-nucleotide pyrophosphorylase (carboxylating): D174_13775.
(4) Nicotinate D-ribonucleotide <=> Deamino-NAD+. ATP + Nicotinate D-ribonucleotide <=> Diphosphate + Deamino-NAD+ (R03005, EC 2.7.7.18). Catalysed by nicotinate-nucleotide adenylyltransferase: D174_19085.
(5) Deamino-NAD+ <=> NAD+. ATP + Deamino-NAD+ + L-Glutamine + H2O <=> AMP + Diphosphate + NAD+ + L-Glutamate (R00257, EC 6.3.5.1). Catalysed by NAD+ synthase (glutamine-hydrolysing): nadE (D174_19110).

Coenzyme A biosynthesis, pantothenate => CoA (module M00120, complete in this genome)
(1) Pantothenate <=> D-4'-Phosphopantothenate. ATP + Pantothenate <=> ADP + D-4'-Phosphopantothenate (R03018, EC 2.7.1.33). Catalysed by type I pantothenate kinase: D174_21490; type III pantothenate kinase: D174_24975.
(2) D-4'-Phosphopantothenate <=> (R)-4'-Phosphopantothenoyl-L-cysteine. CTP + D-4'-Phosphopantothenate + L-Cysteine <=> CMP + Diphosphate + (R)-4'-Phosphopantothenoyl-L-cysteine (R04231, EC 6.3.2.5). Catalysed by phosphopantothenoylcysteine decarboxylase / phosphopantothenate---cysteine ligase: D174_26465.
(3) (R)-4'-Phosphopantothenoyl-L-cysteine <=> Pantetheine 4'-phosphate. (R)-4'-Phosphopantothenoyl-L-cysteine <=> Pantetheine 4'-phosphate + CO2 (R03269, EC 4.1.1.36). Catalysed by phosphopantothenoylcysteine decarboxylase / phosphopantothenate---cysteine ligase: D174_26465.
(4) Pantetheine 4'-phosphate <=> Dephospho-CoA. ATP + Pantetheine 4'-phosphate <=> Diphosphate + Dephospho-CoA (R03035, EC 2.7.7.3). Catalysed by pantetheine-phosphate adenylyltransferase: D174_10890.
(5) Dephospho-CoA <=> CoA. ATP + Dephospho-CoA <=> ADP + CoA (R00130, EC 2.7.1.24). Catalysed by dephospho-CoA kinase: coaE (D174_17445).

Biotin biosynthesis, pimeloyl-ACP/CoA => biotin (module M00123, complete in this genome)
(1) Pimeloyl-[acyl-carrier protein] <=> 8-Amino-7-oxononanoate. Pimeloyl-[acyl-carrier protein] + L-Alanine <=> 8-Amino-7-oxononanoate + Acyl-carrier protein + CO2 (R10124, EC 2.3.1.47). Catalysed by 8-amino-7-oxononanoate synthase: D174_26520.
(2) New starting compound: Pimeloyl-CoA <=> 8-Amino-7-oxononanoate. Pimeloyl-CoA + L-Alanine <=> 8-Amino-7-oxononanoate + CoA + CO2 (R03210, EC 2.3.1.47). Catalysed by 8-amino-7-oxononanoate synthase: D174_26520.
(3) 8-Amino-7-oxononanoate <=> 7,8-Diaminononanoate. S-Adenosyl-L-methionine + 8-Amino-7-oxononanoate <=> S-Adenosyl-4-methylthio-2-oxobutanoate + 7,8-Diaminononanoate (R03231, EC 2.6.1.62). Catalysed by adenosylmethionine---8-amino-7-oxononanoate aminotransferase: D174_13715.
(4) 7,8-Diaminononanoate <=> Dethiobiotin. ATP + 7,8-Diaminononanoate + CO2 <=> ADP + Orthophosphate + Dethiobiotin (R03182, EC 6.3.3.3). Catalysed by dethiobiotin synthetase: D174_13725.
(5) Dethiobiotin <=> Biotin. Dethiobiotin + Sulfur donor + 2 S-Adenosyl-L-methionine + 2 e- + 2 H+ <=> Biotin + 2 L-Methionine + 2 5'-Deoxyadenosine (R01078, EC 2.8.1.6). Catalysed by biotin synthase: D174_13740.

Assimilatory sulfate reduction, sulfate => H2S (module M00176, complete in this genome)
(1) Sulfate <=> Adenylyl sulfate. ATP + Sulfate <=> Diphosphate + Adenylyl sulfate (R00529, EC 2.7.7.4). Catalysed by bifunctional enzyme CysN/CysC: D174_03850, D174_20365; sulfate adenylyltransferase subunit 2: D174_03855, D174_20370.
(2) Adenylyl sulfate <=> 3'-Phosphoadenylyl sulfate. ATP + Adenylyl sulfate <=> ADP + 3'-Phosphoadenylyl sulfate (R00509, EC 2.7.1.25). Catalysed by bifunctional enzyme CysN/CysC: D174_03850, D174_20365.
(3) 3'-Phosphoadenylyl sulfate <=> Sulfite. Thioredoxin + 3'-Phosphoadenylyl sulfate <=> Thioredoxin disulfide + Sulfite + Adenosine 3',5'-bisphosphate (R02021, EC 1.8.4.8). Catalysed by phosphoadenosine phosphosulfate reductase: D174_18835.
(4) Sulfite <=> Hydrogen sulfide. Hydrogen sulfide + 3 NADP+ + 3 H2O <=> Sulfite + 3 NADPH + 3 H+ (R00858, EC 1.8.1.2). Catalysed by sulfite reductase (NADPH) flavoprotein alpha-component: D174_10200, D174_11025, D174_14020. Alternatively: Hydrogen sulfide + 6 Oxidized ferredoxin + 3 H2O <=> Sulfite + 6 Reduced ferredoxin + 6 H+ (R00859, EC 1.8.7.1). Catalysed by sulfite reductase (ferredoxin): D174_18830.

Ergothioneine biosynthesis, bacteria, histidine => ergothioneine (module M01062, complete in this genome)
(1) L-Glutamate + L-Cysteine <=> gamma-L-Glutamyl-L-cysteine. ATP + L-Glutamate + L-Cysteine <=> ADP + Orthophosphate + gamma-L-Glutamyl-L-cysteine (R00894, EC 6.3.2.2). Catalysed by glutamate---cysteine ligase: D174_25570; glutamate---cysteine ligase / carboxylate-amine ligase: D174_01360, D174_05035.
(2) New starting compound: L-Histidine <=> Hercynine. L-Histidine + 3 S-Adenosyl-L-methionine + H+ <=> Hercynine + 3 S-Adenosyl-L-homocysteine (R01169, EC 2.1.1.44). Catalysed by L-histidine Nalpha-methyltransferase: D174_25555.
(3) gamma-L-Glutamyl-L-cysteine + Hercynine <=> gamma-L-Glutamyl-S-(hercyn-2-yl)-L-cysteine S-oxide. Hercynine + gamma-L-Glutamyl-L-cysteine + Oxygen <=> gamma-L-Glutamyl-S-(hercyn-2-yl)-L-cysteine S-oxide + H2O (R11013, EC 1.14.99.50). Catalysed by gamma-glutamyl hercynylcysteine S-oxide synthase: D174_25565.
(4) gamma-L-Glutamyl-S-(hercyn-2-yl)-L-cysteine S-oxide <=> S-(Hercyn-2-yl)-L-cysteine S-oxide. gamma-L-Glutamyl-S-(hercyn-2-yl)-L-cysteine S-oxide + H2O <=> S-(Hercyn-2-yl)-L-cysteine S-oxide + L-Glutamate (R11021, EC 3.5.1.118). Catalysed by gamma-glutamyl hercynylcysteine S-oxide hydrolase: D174_25560.
(5) S-(Hercyn-2-yl)-L-cysteine S-oxide <=> Ergothioneine. S-(Hercyn-2-yl)-L-cysteine S-oxide + Reduced acceptor <=> Ergothioneine + Pyruvate + Ammonia + Acceptor (R11023, EC 4.4.1.36). Catalysed by hercynylcysteine S-oxide lyase: D174_25550.

Galactofuranan biosynthesis, decaprenyl phosphate + UDP-GlcNAc (+ dTDP-Rha/UDP-Galf) => GL-5 (module M00888, complete in this genome)
(1) Decaprenol phosphate + UDP-N-acetyl-D-glucosamine <=> GlcNAc-pyrophosphoryldecaprenol. UDP-N-acetyl-D-glucosamine + Decaprenol phosphate <=> UMP + GlcNAc-pyrophosphoryldecaprenol (R12075, EC 2.7.8.35). Catalysed by UDP-GlcNAc:undecaprenyl-phosphate/decaprenyl-phosphate GlcNAc-1-phosphate transferase: D174_26875.
(2) GlcNAc-pyrophosphoryldecaprenol + dTDP-L-rhamnose <=> Rhamnosyl-N-acetyl-glucosaminyl-decaprenyl diphosphate. dTDP-L-rhamnose + GlcNAc-pyrophosphoryldecaprenol <=> dTDP + Rhamnosyl-N-acetyl-glucosaminyl-decaprenyl diphosphate (R12077, EC 2.4.1.289). Catalysed by N-acetylglucosaminyl-diphospho-decaprenol L-rhamnosyltransferase: D174_08405.
(3) Rhamnosyl-N-acetyl-glucosaminyl-decaprenyl diphosphate + UDP-alpha-D-galactofuranose <=> Glycolipid 3. UDP-alpha-D-galactofuranose + Rhamnosyl-N-acetyl-glucosaminyl-decaprenyl diphosphate <=> UDP + Glycolipid 3 (R12078, EC 2.4.1.287). Catalysed by rhamnopyranosyl-N-acetylglucosaminyl-diphospho-decaprenol beta-1,3/1,4-galactofuranosyltransferase: D174_00310.
(4) Glycolipid 3 <=> Glycolipid 4. UDP-alpha-D-galactofuranose + Glycolipid 3 <=> UDP + Glycolipid 4 (R12079, EC 2.4.1.287). Catalysed by rhamnopyranosyl-N-acetylglucosaminyl-diphospho-decaprenol beta-1,3/1,4-galactofuranosyltransferase: D174_00310.
(5) Glycolipid 4 <=> Glycolipid 5. UDP-alpha-D-galactofuranose + Glycolipid 4 <=> UDP + Glycolipid 5 (R12080, EC 2.4.1.288). Catalysed by galactofuranosylgalactofuranosylrhamnosyl-N-acetylglucosaminyl-diphospho-decaprenol beta-1,5/1,6-galactofuranosyltransferase: D174_00465.

GABA (gamma-Aminobutyrate) shunt (module M00027, complete in this genome)
(1) L-Glutamate <=> 4-Aminobutanoate. L-Glutamate <=> 4-Aminobutanoate + CO2 (R00261, EC 4.1.1.15). Catalysed by glutamate decarboxylase: D174_07390.
(2) 4-Aminobutanoate <=> Succinate semialdehyde. 4-Aminobutanoate + 2-Oxoglutarate <=> Succinate semialdehyde + L-Glutamate (R01648, EC 2.6.1.19). Catalysed by 4-aminobutyrate aminotransferase / (S)-3-amino-2-methylpropionate transaminase / 5-aminovalerate transaminase: D174_12545.
(3) Succinate semialdehyde <=> Succinate. Succinate semialdehyde + NAD+ + H2O <=> Succinate + NADH + H+ (R00713, EC 1.2.1.16). Catalysed by succinate-semialdehyde dehydrogenase / glutarate-semialdehyde dehydrogenase: D174_16720, D174_16770, D174_21760, D174_22550. Alternatively: Succinate semialdehyde + NADP+ + H2O <=> Succinate + NADPH + H+ (R00714, EC 1.2.1.16, 1.2.1.79). Catalysed by succinate-semialdehyde dehydrogenase / glutarate-semialdehyde dehydrogenase: D174_16720, D174_16770, D174_21760, D174_22550.

Adenine ribonucleotide biosynthesis, IMP => ADP,ATP (module M00049, complete in this genome)
(1) IMP <=> N6-(1,2-Dicarboxyethyl)-AMP. GTP + IMP + L-Aspartate <=> GDP + Orthophosphate + N6-(1,2-Dicarboxyethyl)-AMP (R01135, EC 6.3.4.4). Catalysed by adenylosuccinate synthase: D174_04600.
(2) N6-(1,2-Dicarboxyethyl)-AMP <=> AMP. N6-(1,2-Dicarboxyethyl)-AMP <=> Fumarate + AMP (R01083, EC 4.3.2.2). Catalysed by adenylosuccinate lyase: D174_23785.
(3) AMP <=> ADP. ATP + AMP <=> 2 ADP (R00127, EC 2.7.4.3). Catalysed by adenylate kinase: D174_06940.
(4) ADP <=> ATP. ATP + NDP <=> ADP + Nucleoside triphosphate (R00331, EC 2.7.4.6). Catalysed by nucleoside-diphosphate kinase: D174_19175.

UDP-Glc biosynthesis, Glc => UDP-Glc (module M00549, complete in this genome)
(1) alpha-D-Glucose <=> alpha-D-Glucose 6-phosphate. Reaction R01786 (D174_06430), as in step 1 of module M00001. Alternatively: Reaction R02189 (D174_26405), as in step 1 of module M00001.
(2) alpha-D-Glucose 6-phosphate <=> D-Glucose 1-phosphate. D-Glucose 1-phosphate <=> alpha-D-Glucose 6-phosphate (R00959, EC 5.4.2.2). Catalysed by phosphoglucomutase: D174_09975.
(3) D-Glucose 1-phosphate <=> UDP-glucose. UTP + D-Glucose 1-phosphate <=> Diphosphate + UDP-glucose (R00289, EC 2.7.7.9). Catalysed by UTP--glucose-1-phosphate uridylyltransferase: D174_22360.

Glycine cleavage system (module M00621, complete in this genome)
(1) Glycine + Lipoylprotein <=> [Protein]-S8-aminomethyldihydrolipoyllysine + CO2 (R03425, EC 1.4.4.2). Catalysed by glycine cleavage system P protein (glycine dehydrogenase): D174_15815.
(2) [Protein]-S8-aminomethyldihydrolipoyllysine + Tetrahydrofolate <=> Dihydrolipoylprotein + 5,10-Methylenetetrahydrofolate + Ammonia (R04125, EC 2.1.2.10). Catalysed by glycine cleavage system T protein (aminomethyltransferase): D174_18045.
(3) Dihydrolipoylprotein <=> Lipoylprotein. Dihydrolipoylprotein + NAD+ <=> Lipoylprotein + NADH + H+ (R03815, EC 1.8.1.4). Catalysed by dihydrolipoyl dehydrogenase: D174_05270.
(4) From the substrate of step 2: Glycine + Tetrahydrofolate <=> Ammonia + 5,10-Methylenetetrahydrofolate. Glycine + Tetrahydrofolate + NAD+ <=> 5,10-Methylenetetrahydrofolate + Ammonia + CO2 + NADH + H+ (R01221, EC 1.4.1.27). Catalysed by glycine cleavage system P protein (glycine dehydrogenase): D174_15815; dihydrolipoyl dehydrogenase: D174_05270; glycine cleavage system T protein (aminomethyltransferase): D174_18045; glycine cleavage system H protein: D174_15840.

Leucine biosynthesis, 2-oxoisovalerate => 2-oxoisocaproate (module M00432, complete in this genome)
(1) 3-Methyl-2-oxobutanoic acid + Acetyl-CoA <=> alpha-Isopropylmalate. alpha-Isopropylmalate + CoA <=> Acetyl-CoA + 3-Methyl-2-oxobutanoic acid + H2O (R01213, EC 2.3.3.13). Catalysed by 2-isopropylmalate synthase: D174_13965, D174_25680.
(2) alpha-Isopropylmalate => (2R,3S)-3-Isopropylmalate. alpha-Isopropylmalate <=> 2-Isopropylmaleate + H2O (R03968, EC 4.2.1.33). Catalysed by 3-isopropylmalate/(R)-2-methylmalate dehydratase large subunit: D174_10700; 3-isopropylmalate/(R)-2-methylmalate dehydratase small subunit: D174_10705. Then: (2R,3S)-3-Isopropylmalate <=> 2-Isopropylmaleate + H2O (R04001, EC 4.2.1.33). Catalysed by 3-isopropylmalate/(R)-2-methylmalate dehydratase large subunit: D174_10700; 3-isopropylmalate/(R)-2-methylmalate dehydratase small subunit: D174_10705.
(3) (2R,3S)-3-Isopropylmalate <=> 4-Methyl-2-oxopentanoate. (2R,3S)-3-Isopropylmalate + NAD+ <=> (2S)-2-Isopropyl-3-oxosuccinate + NADH + H+ (R04426, EC 1.1.1.85). Catalysed by 3-isopropylmalate dehydrogenase: D174_10640. Then: 4-Methyl-2-oxopentanoate + CO2 <=> (2S)-2-Isopropyl-3-oxosuccinate (R01652). Non-enzymatic.

Fatty acid biosynthesis, initiation (module M00082, complete in this genome)
(1) Acetyl-CoA <=> Malonyl-CoA. ATP + Acetyl-CoA + HCO3- <=> ADP + Orthophosphate + Malonyl-CoA (R00742, EC 6.4.1.2). Catalysed by acetyl-CoA carboxylase biotin carboxyl carrier protein: D174_08620; acetyl-CoA/propionyl-CoA/long-chain acyl-CoA carboxylase, biotin carboxylase, biotin carboxyl carrier protein: D174_08230; acetyl-CoA/propionyl-CoA carboxylase carboxyl transferase subunit: D174_18315.
(2) Malonyl-CoA <=> Malonyl-[acyl-carrier protein]. Malonyl-CoA + Acyl-carrier protein <=> CoA + Malonyl-[acyl-carrier protein] (R01626, EC 2.3.1.39, 2.3.1.-). Catalysed by [acyl-carrier-protein] S-malonyltransferase: D174_06425, D174_18295; fatty acid synthase, bacteria type: D174_19850.
(3) From the substrate of step 1: Acetyl-CoA <=> Acetyl-[acyl-carrier protein]. Acetyl-CoA + Acyl-carrier protein <=> CoA + Acetyl-[acyl-carrier protein] (R01624, EC 2.3.1.-). Catalysed by fatty acid synthase, bacteria type: D174_19850.
(4) Acetyl-[acyl-carrier protein] + Malonyl-[acyl-carrier protein] <=> Acetoacetyl-[acp]. Reaction R04355 (D174_19850), as in step 1 of module M00083.

dTDP-L-Rha biosynthesis, Glc-1P => dTDP-L-Rha (module M00793, complete in this genome)
(1) D-Glucose 1-phosphate <=> dTDP-glucose. dTTP + D-Glucose 1-phosphate <=> Diphosphate + dTDP-glucose (R02328, EC 2.7.7.24). Catalysed by glucose-1-phosphate thymidylyltransferase: D174_04320, D174_06295.
(2) dTDP-glucose <=> dTDP-4-oxo-6-deoxy-D-glucose. dTDP-glucose <=> dTDP-4-oxo-6-deoxy-D-glucose + H2O (R06513, EC 4.2.1.46). Catalysed by dTDP-glucose 4,6-dehydratase: D174_06300, D174_07000, D174_24335.
(3) dTDP-4-oxo-6-deoxy-D-glucose <=> dTDP-4-dehydro-beta-L-rhamnose (R06514, EC 5.1.3.13). Catalysed by dTDP-4-dehydrorhamnose 3,5-epimerase: D174_06995; dTDP-4-dehydrorhamnose 3,5-epimerase/reductase: D174_06305.
(4) dTDP-4-dehydro-beta-L-rhamnose <=> dTDP-L-rhamnose. dTDP-L-rhamnose + NADP+ <=> dTDP-4-dehydro-beta-L-rhamnose + NADPH + H+ (R02777, EC 1.1.1.133). Catalysed by dTDP-4-dehydrorhamnose reductase: D174_08400; dTDP-4-dehydrorhamnose 3,5-epimerase/reductase: D174_06305.

Glycogen biosynthesis, glucose-1P => glycogen/starch (module M00854, complete in this genome)
(1) D-Glucose 1-phosphate <=> UDP-glucose. Reaction R00289 (D174_22360), as in step 3 of module M00549.
(2) UDP-glucose <=> Amylose. UDP-glucose + Amylose <=> UDP + Amylose (R00292, EC 2.4.1.11). Catalysed by glycogen synthase: D174_10455.
(3) From the substrate of step 1: D-Glucose 1-phosphate <=> ADP-glucose. ATP + D-Glucose 1-phosphate <=> Diphosphate + ADP-glucose (R00948, EC 2.7.7.27). Catalysed by glucose-1-phosphate adenylyltransferase: D174_20765.
(4) ADP-glucose <=> Amylose. Reaction R02421. No gene is listed for this step.
(5) Amylose <=> Starch (R02110, EC 2.4.1.18). Catalysed by 1,4-alpha-glucan branching enzyme: D174_20075; 1,4-alpha-glucan branching enzyme: D174_10460.

Lipoic acid biosynthesis, plants and bacteria, octanoyl-ACP => dihydrolipoyl-E2/H (module M00881, complete in this genome)
(1) Octanoyl-[acp] <=> [Lipoyl-carrier protein E2]-N6-octanoyl-L-lysine. Octanoyl-[acp] + Lipoyl-carrier protein E2 <=> [Lipoyl-carrier protein E2]-N6-octanoyl-L-lysine + Acyl-carrier protein (R12427, EC 2.3.1.181). Catalysed by lipoyl(octanoyl) transferase: D174_18080.
(2) [Lipoyl-carrier protein E2]-N6-octanoyl-L-lysine <=> Enzyme N6-(dihydrolipoyl)lysine. [Lipoyl-carrier protein E2]-N6-octanoyl-L-lysine + [Fe-S] cluster scaffold protein carrying a [4Fe-4S]2+ cluster + 2 S-Adenosyl-L-methionine + 2 Reduced [2Fe-2S] ferredoxin + 8 H+ <=> Enzyme N6-(dihydrolipoyl)lysine + [Fe-S] cluster scaffold protein + 2 Hydrogen sulfide + 4 Fe2+ + 2 L-Methionine + 2 5'-Deoxyadenosine + 2 Oxidized [2Fe-2S] ferredoxin (R12423, EC 2.8.1.8). Catalysed by lipoyl synthase: D174_18085.
(3) From the substrate of step 1: Octanoyl-[acp] <=> [Glycine cleavage system H]-N6-octanoyl-L-lysine. Octanoyl-[acp] + Glycine cleavage system H <=> [Glycine cleavage system H]-N6-octanoyl-L-lysine + Acyl-carrier protein (R12428, EC 2.3.1.181). Catalysed by lipoyl(octanoyl) transferase: D174_18080.
(4) [Glycine cleavage system H]-N6-octanoyl-L-lysine <=> Dihydrolipoylprotein. [Glycine cleavage system H]-N6-octanoyl-L-lysine + [Fe-S] cluster scaffold protein carrying a [4Fe-4S]2+ cluster + 2 S-Adenosyl-L-methionine + 2 Reduced [2Fe-2S] ferredoxin + 8 H+ <=> Dihydrolipoylprotein + [Fe-S] cluster scaffold protein + 2 Hydrogen sulfide + 4 Fe2+ + 2 L-Methionine + 2 5'-Deoxyadenosine + 2 Oxidized [2Fe-2S] ferredoxin (R12424, EC 2.8.1.8). Catalysed by lipoyl synthase: D174_18085.

Proline metabolism (module M00972, complete in this genome)
(1) L-Ornithine <=> L-Glutamate 5-semialdehyde. L-Ornithine + 2-Oxoglutarate <=> L-Glutamate 5-semialdehyde + L-Glutamate (R00667, EC 2.6.1.13). Catalysed by ornithine--oxo-acid transaminase: rocD (D174_06560).
(2) L-Glutamate 5-semialdehyde <=> (S)-1-Pyrroline-5-carboxylate. L-Glutamate 5-semialdehyde <=> (S)-1-Pyrroline-5-carboxylate + H2O (R03314). Non-enzymatic.
(3) (S)-1-Pyrroline-5-carboxylate <=> L-Proline. L-Proline + NAD+ <=> (S)-1-Pyrroline-5-carboxylate + NADH + H+ (R01248, EC 1.5.1.2). Catalysed by pyrroline-5-carboxylate reductase: D174_05440. Alternatively: L-Proline + NADP+ <=> (S)-1-Pyrroline-5-carboxylate + NADPH + H+ (R01251, EC 1.5.1.2). Catalysed by pyrroline-5-carboxylate reductase: D174_05440.
(4) L-Proline <=> (S)-1-Pyrroline-5-carboxylate. L-Proline + Quinone <=> (S)-1-Pyrroline-5-carboxylate + Hydroquinone (R01253, EC 1.5.5.2). Catalysed by proline dehydrogenase: D174_20860.

Guanine ribonucleotide degradation, GMP => Urate (module M00959, complete in this genome)
(1) GMP <=> Guanosine. GMP + H2O <=> Guanosine + Orthophosphate (R01227, EC 3.1.3.5). Catalysed by 5'-nucleotidase: D174_14880.
(2) Guanosine <=> Guanine. Guanosine + Orthophosphate <=> Guanine + alpha-D-Ribose 1-phosphate (R02147, EC 2.4.2.1). Catalysed by purine-nucleoside phosphorylase: D174_08025; purine-nucleoside/S-methyl-5'-thioadenosine phosphorylase / adenosine deaminase: D174_17760; purine/pyrimidine-nucleoside phosphorylase: D174_06025.
(3) Guanine <=> Xanthine. Guanine + H2O <=> Xanthine + Ammonia (R01676, EC 3.5.4.3). Catalysed by guanine deaminase: D174_24585.
(4) Xanthine <=> Urate. Reaction R02103 (D174_10340, D174_10350, D174_10345), as in step 7 of module M00958.

Serine biosynthesis, glycerate-3P => serine (module M00020, complete in this genome)
(1) 3-Phospho-D-glycerate <=> 3-Phosphonooxypyruvate. 3-Phospho-D-glycerate + NAD+ <=> 3-Phosphonooxypyruvate + NADH + H+ (R01513, EC 1.1.1.95). Catalysed by D-3-phosphoglycerate dehydrogenase / 2-oxoglutarate reductase: D174_10635.
(2) 3-Phosphonooxypyruvate <=> O-Phospho-L-serine. O-Phospho-L-serine + 2-Oxoglutarate <=> 3-Phosphonooxypyruvate + L-Glutamate (R04173, EC 2.6.1.52). Catalysed by phosphoserine aminotransferase: D174_23125.
(3) O-Phospho-L-serine <=> L-Serine. O-Phospho-L-serine + H2O <=> L-Serine + Orthophosphate (R00582, EC 3.1.3.3). Catalysed by phosphoserine phosphatase: D174_10390.

C10-C20 isoprenoid biosynthesis, bacteria (module M00364, complete in this genome)
(1) Dimethylallyl diphosphate + Isopentenyl diphosphate <=> Geranyl diphosphate. Dimethylallyl diphosphate + Isopentenyl diphosphate <=> Diphosphate + Geranyl diphosphate (R01658, EC 2.5.1.1). Catalysed by geranylgeranyl diphosphate synthase, type I: D174_17840, D174_22630; geranylgeranyl diphosphate synthase, type II: D174_07140.
(2) Geranyl diphosphate + Isopentenyl diphosphate <=> trans,trans-Farnesyl diphosphate. Geranyl diphosphate + Isopentenyl diphosphate <=> Diphosphate + trans,trans-Farnesyl diphosphate (R02003, EC 2.5.1.10). Catalysed by geranylgeranyl diphosphate synthase, type I: D174_17840, D174_22630; geranylgeranyl diphosphate synthase, type II: D174_07140.
(3) trans,trans-Farnesyl diphosphate + Isopentenyl diphosphate <=> Geranylgeranyl diphosphate. trans,trans-Farnesyl diphosphate + Isopentenyl diphosphate <=> Diphosphate + Geranylgeranyl diphosphate (R02061, EC 2.5.1.29). Catalysed by geranylgeranyl diphosphate synthase, type I: D174_17840, D174_22630; geranylgeranyl diphosphate synthase, type II: D174_07140.

Proline biosynthesis, glutamate => proline (module M00015, complete in this genome)
(1) L-Glutamate <=> L-Glutamyl 5-phosphate. ATP + L-Glutamate <=> ADP + L-Glutamyl 5-phosphate (R00239, EC 2.7.2.11). Catalysed by glutamate 5-kinase: D174_19145.
(2) L-Glutamyl 5-phosphate <=> L-Glutamate 5-semialdehyde. L-Glutamate 5-semialdehyde + Orthophosphate + NADP+ <=> L-Glutamyl 5-phosphate + NADPH + H+ (R03313, EC 1.2.1.41). Catalysed by glutamate-5-semialdehyde dehydrogenase: proA (D174_19100).
(3) L-Glutamate 5-semialdehyde <=> (S)-1-Pyrroline-5-carboxylate. L-Glutamate 5-semialdehyde <=> (S)-1-Pyrroline-5-carboxylate + H2O (R03314). Non-enzymatic.
(4) (S)-1-Pyrroline-5-carboxylate <=> L-Proline. Reaction R01251 (D174_05440), as in step 3 of module M00972.

Propanoyl-CoA metabolism, propanoyl-CoA => succinyl-CoA (module M00741, complete in this genome)
(1) Propanoyl-CoA <=> (S)-Methylmalonyl-CoA. ATP + Propanoyl-CoA + HCO3- <=> ADP + Orthophosphate + (S)-Methylmalonyl-CoA (R01859, EC 6.4.1.3). Catalysed by acetyl-CoA/propionyl-CoA/long-chain acyl-CoA carboxylase, biotin carboxylase, biotin carboxyl carrier protein: D174_08230; acetyl-CoA/propionyl-CoA carboxylase carboxyl transferase subunit: D174_18315; propionyl-CoA/long-chain acyl-CoA carboxylase carboxyl transferase subunit: D174_08265; acyl-CoA carboxylase epsilon subunit: D174_08260.
(2) (S)-Methylmalonyl-CoA <=> (R)-Methylmalonyl-CoA. (R)-Methylmalonyl-CoA <=> (S)-Methylmalonyl-CoA (R02765, EC 5.1.99.1). Catalysed by methylmalonyl-CoA/ethylmalonyl-CoA epimerase: D174_20095.
(3) (R)-Methylmalonyl-CoA <=> Succinyl-CoA (R00833, EC 5.4.99.2). Catalysed by methylmalonyl-CoA mutase: D174_13520, D174_13525.

Pyruvate oxidation, pyruvate => acetyl-CoA (module M00307, complete in this genome)
(1) Pyruvate + Thiamin diphosphate => 2-(alpha-Hydroxyethyl)thiamine diphosphate. Pyruvate + Thiamin diphosphate <=> 2-(alpha-Hydroxyethyl)thiamine diphosphate + CO2 (R00014, EC 1.2.4.1, 2.2.1.6). Catalysed by pyruvate dehydrogenase E1 component: D174_18285, D174_22020; acetolactate synthase I/II/III large subunit: D174_10605, D174_18395; acetolactate synthase I/III small subunit: D174_10610.
(2) 2-(alpha-Hydroxyethyl)thiamine diphosphate + Enzyme N6-(lipoyl)lysine <=> [Dihydrolipoyllysine-residue acetyltransferase] S-acetyldihydrolipoyllysine + Thiamin diphosphate (R03270, EC 1.2.4.1). Catalysed by pyruvate dehydrogenase E1 component: D174_18285, D174_22020.
(3) [Dihydrolipoyllysine-residue acetyltransferase] S-acetyldihydrolipoyllysine => Acetyl-CoA + Enzyme N6-(dihydrolipoyl)lysine. Acetyl-CoA + Enzyme N6-(dihydrolipoyl)lysine <=> CoA + [Dihydrolipoyllysine-residue acetyltransferase] S-acetyldihydrolipoyllysine (R02569, EC 2.3.1.12). Catalysed by pyruvate dehydrogenase E2 component (dihydrolipoyllysine-residue acetyltransferase): D174_18070.
Alternative to steps 1-3: Pyruvate <=> Acetyl-CoA. Pyruvate + CoA + NAD+ <=> Acetyl-CoA + CO2 + NADH + H+ (R00209, EC 1.2.1.104). Catalysed by pyruvate dehydrogenase E1 component: D174_18285, D174_22020; dihydrolipoyl dehydrogenase: D174_05270; pyruvate dehydrogenase E2 component (dihydrolipoyllysine-residue acetyltransferase): D174_18070. Alternatively: 2 Reduced ferredoxin + Acetyl-CoA + CO2 + 2 H+ <=> 2 Oxidized ferredoxin + Pyruvate + CoA (R01196, EC 1.2.7.11). Catalysed by 2-oxoglutarate/2-oxoacid ferredoxin oxidoreductase subunit alpha: D174_19255; 2-oxoglutarate/2-oxoacid ferredoxin oxidoreductase subunit beta: D174_19250.
(4) Enzyme N6-(dihydrolipoyl)lysine <=> Enzyme N6-(lipoyl)lysine. Reaction R07618 (D174_05270), as in step 6 of module M00009.

Phosphatidylethanolamine (PE) biosynthesis, PA => PS => PE (module M00093, complete in this genome)
(1) Phosphatidate <=> CDP-diacylglycerol. CTP + Phosphatidate <=> Diphosphate + CDP-diacylglycerol (R01799, EC 2.7.7.41). Catalysed by phosphatidate cytidylyltransferase: D174_11250.
(2) CDP-diacylglycerol <=> Phosphatidylserine. CDP-diacylglycerol + L-Serine <=> CMP + Phosphatidylserine (R01800, EC 2.7.8.8). Catalysed by CDP-diacylglycerol---serine O-phosphatidyltransferase: D174_05085.
(3) Phosphatidylserine <=> Phosphatidylethanolamine. Phosphatidylserine <=> Phosphatidylethanolamine + CO2 (R02055, EC 4.1.1.65). Catalysed by phosphatidylserine decarboxylase: D174_05090.

GDP-Man biosynthesis, Fru-6P => GDP-Man (module M01000, complete in this genome)
(1) D-Fructose 6-phosphate <=> D-Mannose 6-phosphate. D-Mannose 6-phosphate <=> D-Fructose 6-phosphate (R00772, EC 5.3.1.8). Catalysed by mannose-6-phosphate isomerase: D174_08455.
(2) D-Mannose 6-phosphate <=> D-Mannose 1-phosphate (R01818, EC 5.4.2.8). Catalysed by phosphomannomutase: D174_08000, manB (D174_08445).
(3) D-Mannose 1-phosphate <=> GDP-mannose. GTP + D-Mannose 1-phosphate <=> Diphosphate + GDP-mannose (R00885, EC 2.7.7.13). Catalysed by mannose-1-phosphate guanylyltransferase: D174_08410.

Cysteine biosynthesis, homocysteine + serine => cysteine (module M00338, complete in this genome)
(1) L-Serine + L-Homocysteine <=> L-Cystathionine. L-Serine + L-Homocysteine <=> L-Cystathionine + H2O (R01290, EC 4.2.1.22). Catalysed by cystathionine beta-synthase: D174_21570.
(2) L-Cystathionine <=> L-Cysteine. L-Cystathionine + H2O <=> L-Cysteine + Ammonia + 2-Oxobutanoate (R01001, EC 4.4.1.1). Catalysed by cystathionine gamma-lyase: D174_10735.

Phosphate acetyltransferase-acetate kinase pathway, acetyl-CoA => acetate (module M00579, complete in this genome)
(1) Acetyl-CoA <=> Acetyl phosphate. Acetyl-CoA + Orthophosphate <=> CoA + Acetyl phosphate (R00230, EC 2.3.1.8). Catalysed by phosphate acetyltransferase: D174_04760.
(2) Acetyl phosphate <=> Acetate. ATP + Acetate <=> ADP + Acetyl phosphate (R00315, EC 2.7.2.1). Catalysed by acetate kinase: D174_04765.

UDP-Galf biosynthesis, UDP-Glc => UDP-Galf (module M01004, complete in this genome)
(1) UDP-glucose <=> UDP-alpha-D-galactose (R00291, EC 5.1.3.2). Catalysed by UDP-glucose 4-epimerase: D174_05450, D174_24425, D174_25195.
(2) UDP-alpha-D-galactose <=> UDP-alpha-D-galactofuranose (R00505, EC 5.4.99.9). Catalysed by UDP-galactopyranose mutase: D174_00470.

Meromycolic acid biosynthesis, initiation and elongation FAS II (KasA and KasB) (module M00886, partly present)
(1) Acetyl-CoA <=> Malonyl-CoA. Reaction R00742 (D174_08620, D174_08230, D174_18315), as in step 1 of module M00082.
(2) Malonyl-CoA + Acyl-carrier protein <=> Malonyl-[acyl-carrier protein]. Reaction R01626 (D174_06425, D174_18295, D174_19850), as in step 2 of module M00082.
(3) Long-chain acyl-CoA + Malonyl-[acyl-carrier protein] => Long-chain 3-oxoacyl-[acyl-carrier protein]. Reaction R13257. No gene is listed for this step.
(4) From the product of step 2: Long-chain acyl-[acyl-carrier protein] + Malonyl-[acyl-carrier protein] => Long-chain 3-oxoacyl-[acyl-carrier protein]. Long-chain acyl-[acyl-carrier protein] + Malonyl-[acyl-carrier protein] <=> Long-chain 3-oxoacyl-[acyl-carrier protein] + CO2 + Acyl-carrier protein (R13258, EC 2.3.1.293). Catalysed by meromycolic acid 3-oxoacyl-[acyl-carrier protein] synthase I: D174_18305.
(5) Long-chain 3-oxoacyl-[acyl-carrier protein] => Long-chain (3R)-3-hydroxyacyl-[acyl-carrier protein]. Long-chain (3R)-3-hydroxyacyl-[acyl-carrier protein] + NADP+ <=> Long-chain 3-oxoacyl-[acyl-carrier protein] + NADPH + H+ (R13259, EC 1.1.1.-). Catalysed by meromycolic acid 3-oxoacyl-[acyl-carrier protein] reductase: D174_13480.
(6) Long-chain (3R)-3-hydroxyacyl-[acyl-carrier protein] => Long-chain trans-2-enoyl-[acyl-carrier protein]. Long-chain (3R)-3-hydroxyacyl-[acyl-carrier protein] <=> Long-chain trans-2-enoyl-[acyl-carrier protein] + H2O (R13260, EC 4.2.1.-). Catalysed by meromycolic acid (3R)-3-hydroxyacyl-[acyl-carrier protein] dehydratase HadA: D174_06255; meromycolic acid (3R)-3-hydroxyacyl-[acyl-carrier protein] dehydratase HadB: D174_06260; meromycolic acid (3R)-3-hydroxyacyl-[acyl-carrier protein] dehydratase HadAB: D174_01295.
(7) Long-chain trans-2-enoyl-[acyl-carrier protein] => Long-chain acyl-[acyl-carrier protein]. Long-chain acyl-[acyl-carrier protein] + NAD+ <=> Long-chain trans-2-enoyl-[acyl-carrier protein] + NADH + H+ (R13261, EC 1.3.1.118). Catalysed by meromycolic acid enoyl-[acyl-carrier protein] reductase: D174_13485.
(8) From the product of step 2: Very-long-chain acyl-[acyl-carrier protein] + Malonyl-[acyl-carrier protein] => Very-long-chain 3-oxoacyl-[acyl-carrier protein]. Very-long-chain acyl-[acyl-carrier protein] + Malonyl-[acyl-carrier protein] <=> Very-long-chain 3-oxoacyl-[acyl-carrier protein] + CO2 + Acyl-carrier protein (R13262, EC 2.3.1.293). Catalysed by meromycolic acid 3-oxoacyl-[acyl-carrier protein] synthase I: D174_18305.
(9) Very-long-chain 3-oxoacyl-[acyl-carrier protein] => Very-long-chain (3R)-3-hydroxyacyl-[acyl-carrier protein]. Very-long-chain (3R)-3-hydroxyacyl-[acyl-carrier protein] + NADP+ <=> Very-long-chain 3-oxoacyl-[acyl-carrier protein] + NADPH + H+ (R13263, EC 1.1.1.-). Catalysed by meromycolic acid 3-oxoacyl-[acyl-carrier protein] reductase: D174_13480.
(10) Very-long-chain (3R)-3-hydroxyacyl-[acyl-carrier protein] => Very-long-chain trans-2-enoyl-[acyl-carrier protein]. Very-long-chain (3R)-3-hydroxyacyl-[acyl-carrier protein] <=> Very-long-chain trans-2-enoyl-[acyl-carrier protein] + H2O (R13264, EC 4.2.1.-). Catalysed by meromycolic acid (3R)-3-hydroxyacyl-[acyl-carrier protein] dehydratase HadA: D174_06255; meromycolic acid (3R)-3-hydroxyacyl-[acyl-carrier protein] dehydratase HadB: D174_06260; meromycolic acid (3R)-3-hydroxyacyl-[acyl-carrier protein] dehydratase HadAB: D174_01295.
(11) Very-long-chain trans-2-enoyl-[acyl-carrier protein] => Very-long-chain acyl-[acyl-carrier protein]. Very-long-chain acyl-[acyl-carrier protein] + NAD+ <=> Very-long-chain trans-2-enoyl-[acyl-carrier protein] + NADH + H+ (R13265, EC 1.3.1.118). Catalysed by meromycolic acid enoyl-[acyl-carrier protein] reductase: D174_13485.
(12) From the product of step 2: Ultra-long-chain mono-unsaturated acyl-[acyl-carrier protein] + Malonyl-[acyl-carrier protein] <=> Ultra-long-chain mono-unsaturated 3-oxo-fatty acyl-[acyl-carrier protein]. Ultra-long-chain mono-unsaturated acyl-[acyl-carrier protein] + Malonyl-[acyl-carrier protein] <=> Ultra-long-chain mono-unsaturated 3-oxo-fatty acyl-[acyl-carrier protein] + CO2 + Acyl-carrier protein (R13266, EC 2.3.1.293). Catalysed by meromycolic acid 3-oxoacyl-[acyl-carrier protein] synthase I: D174_18305.
(13) Ultra-long-chain mono-unsaturated 3-oxo-fatty acyl-[acyl-carrier protein] <=> Ultra-long-chain mono-unsaturated (3R)-3-hydroxyacyl-[acyl-carrier protein]. Ultra-long-chain mono-unsaturated (3R)-3-hydroxyacyl-[acyl-carrier protein] + NADP+ <=> Ultra-long-chain mono-unsaturated 3-oxo-fatty acyl-[acyl-carrier protein] + NADPH + H+ (R13267, EC 1.1.1.-). Catalysed by meromycolic acid 3-oxoacyl-[acyl-carrier protein] reductase: D174_13480.
